One subsystem of AGORA2 Staphylococcus aureus A8819, a genome-scale metabolic model of Staphylococcus aureus A8819, version 2.01: 4 reactions and 4 genes.

1. Adenine Phosphoribosyltransferase, EC 2.4.2.7, 2.4.2.8
   Adenine + 5-Phospho-alpha-D-ribose 1-diphosphate -> AMP + Diphosphate  (cytosol)
   Genes: SMAG_RS14065

2. Guanine Phosphoribosyltransferase, EC 2.4.2.22, 2.4.2.7, 2.4.2.8
   Guanine + 5-Phospho-alpha-D-ribose 1-diphosphate -> GMP + Diphosphate  (cytosol)
   Genes: SMAG_RS17145

3. Hypoxanthine Phosphoribosyltransferase (Hypoxanthine), EC 2.4.2.8
   Hypoxanthine + 5-Phospho-alpha-D-ribose 1-diphosphate -> IMP + Diphosphate  (cytosol)
   Genes: SMAG_RS17145

4. uracil phosphoribosyltransferase, EC 2.4.2.9
   5-Phospho-alpha-D-ribose 1-diphosphate + uracil -> Diphosphate + UMP  (cytosol)
   Genes: (SMAG_RS15870 or SMAG_RS15415) and SMAG_RS15870

Subsystem: Nucleotide salvage pathway